Path2Models BMID000000141746: Taurine and hypotaurine metabolism
Organism: Rickettsia prowazekii str. GvV257
3 reactions and 4 genes.
The model assigns no subsystems; reactions are grouped by the KEGG pathway of their KEGG reaction, so a group may be only a fragment of its pathway. Arrows are two-way because the pipeline did not curate directions.

1. L-glutamate:NAD+ oxidoreductase (deaminating) (MNXR32818_i), EC 1.4.1.2, 1.4.1.3, 1.4.1.4
   H2O + NAD(+) + L-glutamate ⇌ H(+) + NADH(2-) + NH4(+) + 2-oxoglutarate  (intracellular)
   Genes: MA5_00755 or MA5_01800

2. acetyl-CoA:phosphate acetyltransferase (MNXR4502_i), EC 2.3.1.8
   CoA + acetyl phosphate(2-) ⇌ acetyl-CoA(4-) + phosphate  (intracellular)
   Genes: MA5_01890

3. ATP:acetate phosphotransferase (MNXR390_i), EC 2.7.2.1, 2.7.2.15
   acetyl phosphate(2-) + ADP ⇌ acetate + ATP  (intracellular)
   Genes: MA5_01895